Nucleotides in an organism or community that the file does not name
Subsystem of iEaed (maureencarey/paradigm), a genome-scale metabolic model of an organism or community that the file does not name. It holds 10 reactions and 3 genes.
The model file names no subsystems; reactions are grouped by the subsystem or pathway that their identifiers have in BiGG, VMH, KEGG or MetaCyc, so a group may be only a fragment of its pathway.

reaction | equation | compartment | EC | gene rule | PMID
Sulfate adenylyltransferase | ATP + H+ + Sulfate => Adenosine 5'-phosphosulfate + Diphosphate | cytoplasm | 2.7.7.4 | - | -
Adenylate kinase | CMP + CTP => 2 CDP | cytoplasm | - | - | -
Adenosine monophosphate deaminase | AMP + H2O + H+ => IMP + Ammonium | cytoplasm | 3.5.4.6, 3.5.4.17 | - | -
Nucleoside-diphosphate kinase (ATP dIDP) | ATP + DIDP; 2'-deoxyinosine-5'-diphosphate(3-) => ADP + DITP(4-) | cytoplasm | 2.7.4.6 | - | -
IDP-apyrase | H2O + IDP => H+ + IMP + Phosphate | cytoplasm | 3.6.1.64, 3.6.1.6, 3.6.1.5 | - | -
Adenylate kinase (d form) | DAMP + DATP => 2 DADP | cytoplasm | - | - | -
Adenylate kinase | CTP + DCMP => CDP + DCDP | cytoplasm | - | - | -
Dinucleosidetriphosphatase | P1,P3-Bis(5'-adenosyl) triphosphate + H2O => ADP + AMP + 2 H+ | cytoplasm | 3.6.1.29 | EDEG_00063 or EDEG_00934 | -
Nucleoside-diphosphatase (IDP), extracellular | H2O + IDP => H+ + IMP + Phosphate | extracellular | 3.6.1.64, 3.6.1.6, 3.6.1.5 | EDEG_01143 | -
Nucleoside-diphosphatase (GDP), extracellular | GDP + H2O => GMP + H+ + Phosphate | extracellular | 3.6.1.6, 3.6.1.5, 3.6.1.42 | - | -